A KEGG organism pathway
Organism: Yersinia enterocolitica 2516-87 (Prokaryotes > Bacteria > Enterobacteria > Yersinia) (part 2 of 9)
The steps and any description are KEGG's general ones. This genome's genes are matched to them by orthology.

[Reaction sequence 6]
Step 6: Enzyme N6-(dihydrolipoyl)lysine <=> Enzyme N6-(lipoyl)lysine. Enzyme N6-(dihydrolipoyl)lysine + NAD+ <=> Enzyme N6-(lipoyl)lysine + NADH + H+ (R07618, EC 1.8.1.4). Catalysed by dihydrolipoyl dehydrogenase: CH48_1810, lpdA (CH48_906).
Step 7: Succinyl-CoA <=> Succinate. ATP + Succinate + CoA <=> ADP + Orthophosphate + Succinyl-CoA (R00405, EC 6.2.1.5). Catalysed by succinyl-CoA synthetase alpha subunit: sucD (CH48_2885); succinyl-CoA synthetase beta subunit: sucC (CH48_2884).
Step 8: Succinate <=> Fumarate. Quinone + Succinate <=> Hydroquinone + Fumarate (R02164, EC 1.3.5.1). Catalysed by succinate dehydrogenase flavoprotein subunit: sdhA (CH48_2880); succinate dehydrogenase iron-sulfur subunit: sdhB (CH48_2881); succinate dehydrogenase cytochrome b subunit: sdhC (CH48_2878); succinate dehydrogenase membrane anchor subunit: sdhD (CH48_2879); succinate dehydrogenase flavoprotein subunit: frdA (CH48_1231); succinate dehydrogenase iron-sulfur subunit: frdB (CH48_1232); succinate dehydrogenase subunit C: frdC (CH48_1233); succinate dehydrogenase subunit D: frdD (CH48_1234).
Step 9: Fumarate <=> (S)-Malate. (S)-Malate <=> Fumarate + H2O (R01082, EC 4.2.1.2). Catalysed by fumarate hydratase, class I: CH48_1488, CH48_2529; fumarate hydratase, class II: fumC (CH48_3833).
Step 10: (S)-Malate <=> Oxaloacetate. (S)-Malate + NAD+ <=> Oxaloacetate + NADH + H+ (R00342, EC 1.1.1.37). Catalysed by malate dehydrogenase: mdh (CH48_1176).

[Reaction sequence 7]
Step 1: Pyruvate <=> (S)-2-Acetolactate. (S)-2-Acetolactate + CO2 <=> 2 Pyruvate (R00226, EC 2.2.1.6). Catalysed by acetolactate synthase I/II/III large subunit: alsS (CH48_1468), ilvB (CH48_1835), ilvB (CH48_3759), ilvB (CH48_944); acetolactate synthase I/III small subunit: ilvN (CH48_3758), ilvN (CH48_943); acetolactate synthase II small subunit: ilvM (CH48_1836).
Step 2: (S)-2-Acetolactate <=> 3-Hydroxy-3-methyl-2-oxobutanoic acid (R05071, EC 1.1.1.86). Catalysed by ketol-acid reductoisomerase: ilvC (CH48_1844).
Step 3: 3-Hydroxy-3-methyl-2-oxobutanoic acid => (R)-2,3-Dihydroxy-3-methylbutanoate. (R)-2,3-Dihydroxy-3-methylbutanoate + NADP+ <=> 3-Hydroxy-3-methyl-2-oxobutanoic acid + NADPH + H+ (R04440, EC 1.1.1.86). Catalysed by ketol-acid reductoisomerase: ilvC.
  Alternative to steps 2-3: (S)-2-Acetolactate => (R)-2,3-Dihydroxy-3-methylbutanoate. (R)-2,3-Dihydroxy-3-methylbutanoate + NADP+ <=> (S)-2-Acetolactate + NADPH + H+ (R04439, EC 1.1.1.86). Catalysed by ketol-acid reductoisomerase: ilvC.
Step 4: (R)-2,3-Dihydroxy-3-methylbutanoate <=> 3-Methyl-2-oxobutanoic acid. (R)-2,3-Dihydroxy-3-methylbutanoate <=> 3-Methyl-2-oxobutanoic acid + H2O (R04441, EC 4.2.1.9). Catalysed by dihydroxy-acid dehydratase: ilvD (CH48_1838).
Step 5: 3-Methyl-2-oxobutanoic acid <=> L-Valine. L-Valine + 2-Oxoglutarate <=> 3-Methyl-2-oxobutanoic acid + L-Glutamate (R01214, EC 2.6.1.42). Catalysed by branched-chain amino acid aminotransferase: ilvE (CH48_1837).
Step 6: New starting compound: 2-Oxobutanoate <=> (S)-2-Aceto-2-hydroxybutanoate. Pyruvate + 2-Oxobutanoate <=> (S)-2-Aceto-2-hydroxybutanoate + CO2 (R08648, EC 2.2.1.6). Catalysed by acetolactate synthase I/II/III large subunit: alsS, ilvB; acetolactate synthase I/III small subunit: ilvN; acetolactate synthase II small subunit: ilvM.
Step 7: (S)-2-Aceto-2-hydroxybutanoate <=> (R)-3-Hydroxy-3-methyl-2-oxopentanoate (R05069, EC 1.1.1.86). Catalysed by ketol-acid reductoisomerase: ilvC.
Step 8: (R)-3-Hydroxy-3-methyl-2-oxopentanoate => (R)-2,3-Dihydroxy-3-methylpentanoate. (R)-2,3-Dihydroxy-3-methylpentanoate + NADP+ <=> (R)-3-Hydroxy-3-methyl-2-oxopentanoate + NADPH + H+ (R05068, EC 1.1.1.86). Catalysed by ketol-acid reductoisomerase: ilvC.
Step 9: (R)-2,3-Dihydroxy-3-methylpentanoate <=> (S)-3-Methyl-2-oxopentanoic acid. (R)-2,3-Dihydroxy-3-methylpentanoate <=> (S)-3-Methyl-2-oxopentanoic acid + H2O (R05070, EC 4.2.1.9). Catalysed by dihydroxy-acid dehydratase: ilvD.
Step 10: (S)-3-Methyl-2-oxopentanoic acid <=> L-Isoleucine. L-Isoleucine + 2-Oxoglutarate <=> (S)-3-Methyl-2-oxopentanoic acid + L-Glutamate (R02199, EC 2.6.1.42). Catalysed by branched-chain amino acid aminotransferase: ilvE.

[Reaction sequence 8 (genes listed for only part of it)]
Step 1: L-Methionine <=> S-Adenosyl-L-methionine. Orthophosphate + Diphosphate + S-Adenosyl-L-methionine <=> ATP + L-Methionine + H2O (R00177, EC 2.5.1.6). Catalysed by S-adenosylmethionine synthetase: metK (CH48_2435).
Step 2: S-Adenosyl-L-methionine <=> S-Adenosylmethioninamine. S-Adenosyl-L-methionine + H+ <=> S-Adenosylmethioninamine + CO2 (R00178, EC 4.1.1.50). Catalysed by S-adenosylmethionine decarboxylase: speD (CH48_898).
Step 3: S-Adenosylmethioninamine <=> 5'-Methylthioadenosine. S-Adenosylmethioninamine + Putrescine <=> 5'-Methylthioadenosine + Spermidine (R01920, EC 2.5.1.16). Catalysed by spermidine synthase: speE (CH48_897).
Step 4: 5'-Methylthioadenosine <=> 5-Methylthio-D-ribose. 5'-Methylthioadenosine + H2O <=> Adenine + 5-Methylthio-D-ribose (R01401, EC 3.2.2.9). Catalysed by adenosylhomocysteine nucleosidase: mtnN (CH48_867).
Step 5: 5-Methylthio-D-ribose <=> S-Methyl-5-thio-D-ribose 1-phosphate. ATP + 5-Methylthio-D-ribose <=> ADP + S-Methyl-5-thio-D-ribose 1-phosphate (R04143, EC 2.7.1.100). Catalysed by 5-methylthioribose kinase: mtnK (CH48_2609).
  Alternative to steps 4-5: 5'-Methylthioadenosine <=> S-Methyl-5-thio-D-ribose 1-phosphate. 5'-Methylthioadenosine + Orthophosphate <=> Adenine + S-Methyl-5-thio-D-ribose 1-phosphate (R01402, EC 2.4.2.28). Catalysed by purine-nucleoside/S-methyl-5'-thioadenosine phosphorylase / adenosine deaminase: CH48_2567.
Step 6: S-Methyl-5-thio-D-ribose 1-phosphate <=> S-Methyl-5-thio-D-ribulose 1-phosphate (R04420, EC 5.3.1.23). Catalysed by methylthioribose-1-phosphate isomerase: mtnA (CH48_2608).
Step 7: S-Methyl-5-thio-D-ribulose 1-phosphate <=> 2,3-Diketo-5-methylthiopentyl-1-phosphate. S-Methyl-5-thio-D-ribulose 1-phosphate <=> 2,3-Diketo-5-methylthiopentyl-1-phosphate + H2O (R07392, EC 4.2.1.109). Catalysed by methylthioribulose-1-phosphate dehydratase: mtnB (CH48_2605).
Step 8: 2,3-Diketo-5-methylthiopentyl-1-phosphate <=> 2-Hydroxy-3-keto-5-methylthiopentenyl-1-phosphate. Reaction R07393. No gene is listed for this step.
Step 9: 2-Hydroxy-3-keto-5-methylthiopentenyl-1-phosphate <=> 1,2-Dihydroxy-5-(methylthio)pent-1-en-3-one. Reaction R07394. No gene is listed for this step.
  Alternative to steps 8-9: 2,3-Diketo-5-methylthiopentyl-1-phosphate <=> 1,2-Dihydroxy-5-(methylthio)pent-1-en-3-one. 2,3-Diketo-5-methylthiopentyl-1-phosphate + H2O <=> 1,2-Dihydroxy-5-(methylthio)pent-1-en-3-one + Orthophosphate (R07395, EC 3.1.3.77). Catalysed by enolase-phosphatase E1: mtnC (CH48_2606).
Step 10: 1,2-Dihydroxy-5-(methylthio)pent-1-en-3-one <=> 4-Methylthio-2-oxobutanoic acid. 1,2-Dihydroxy-5-(methylthio)pent-1-en-3-one + Oxygen <=> 4-Methylthio-2-oxobutanoic acid + Formate (R07364, EC 1.13.11.54). Catalysed by 1,2-dihydroxy-3-keto-5-methylthiopentene dioxygenase: mtnD (CH48_2607).
Step 11: 4-Methylthio-2-oxobutanoic acid <=> L-Methionine. 4-Methylthio-2-oxobutanoic acid + L-Glutamate <=> L-Methionine + 2-Oxoglutarate (R07396, EC 2.6.1.57). Catalysed by aromatic-amino-acid transaminase: tyrB (CH48_2054).

[Reaction sequence 9]
Step 1: L-Glutamate <=> L-Glutamyl-tRNA(Glu). tRNA(Glu) + L-Glutamate + ATP <=> L-Glutamyl-tRNA(Glu) + Diphosphate + AMP (R05578, EC 6.1.1.17). Catalysed by glutamyl-tRNA synthetase: gltX (CH48_406).
Step 2: L-Glutamyl-tRNA(Glu) <=> (S)-4-Amino-5-oxopentanoate. L-Glutamyl-tRNA(Glu) + NADPH + H+ <=> (S)-4-Amino-5-oxopentanoate + tRNA(Glu) + NADP+ (R04109, EC 1.2.1.70). Catalysed by glutamyl-tRNA reductase: hemA (CH48_3450).
Step 3: (S)-4-Amino-5-oxopentanoate <=> 5-Aminolevulinate. 5-Aminolevulinate <=> (S)-4-Amino-5-oxopentanoate (R02272, EC 5.4.3.8). Catalysed by glutamate-1-semialdehyde 2,1-aminomutase: hemL (CH48_872).
Step 4: 5-Aminolevulinate <=> Porphobilinogen. 2 5-Aminolevulinate <=> Porphobilinogen + 2 H2O (R00036, EC 4.2.1.24). Catalysed by porphobilinogen synthase: CH48_1961.
Step 5: Porphobilinogen <=> Hydroxymethylbilane. 4 Porphobilinogen + H2O <=> Hydroxymethylbilane + 4 Ammonia (R00084, EC 2.5.1.61). Catalysed by hydroxymethylbilane synthase: hemC (CH48_1884).
Step 6: Hydroxymethylbilane <=> Uroporphyrinogen III. Hydroxymethylbilane <=> Uroporphyrinogen III + H2O (R03165, EC 4.2.1.75). Catalysed by uroporphyrinogen-III synthase: CH48_1883.
Step 7: Uroporphyrinogen III <=> Coproporphyrinogen III. Uroporphyrinogen III <=> Coproporphyrinogen III + 4 CO2 (R03197, EC 4.1.1.37). Catalysed by uroporphyrinogen decarboxylase: hemE (CH48_2005).
Step 8: Coproporphyrinogen III <=> Protoporphyrinogen IX. Coproporphyrinogen III + Oxygen <=> Protoporphyrinogen IX + 2 CO2 + 2 H2O (R03220, EC 1.3.3.3). Catalysed by coproporphyrinogen III oxidase: CH48_439. Alternatively: Coproporphyrinogen III + 2 S-Adenosyl-L-methionine <=> Protoporphyrinogen IX + 2 CO2 + 2 L-Methionine + 2 5'-Deoxyadenosine (R06895, EC 1.3.98.3). Catalysed by oxygen-independent coproporphyrinogen III oxidase: hemN (CH48_1706).
Step 9: Protoporphyrinogen IX <=> Protoporphyrin. Protoporphyrinogen IX + 3 Quinone <=> Protoporphyrin + 3 Hydroquinone (R09489, EC 1.3.5.3). Catalysed by menaquinone-dependent protoporphyrinogen oxidase: CH48_1971.
Step 10: Protoporphyrin <=> Heme. Protoporphyrin + Fe2+ <=> Heme + 2 H+ (R00310, EC 4.98.1.1). Catalysed by protoporphyrin/coproporphyrin ferrochelatase: hemH (CH48_2749).

[Reaction sequence 10]
Step 1: 5-Phospho-alpha-D-ribose 1-diphosphate <=> 1-(5-Phospho-D-ribosyl)-ATP. 1-(5-Phospho-D-ribosyl)-ATP + Diphosphate <=> ATP + 5-Phospho-alpha-D-ribose 1-diphosphate (R01071, EC 2.4.2.17). Catalysed by ATP phosphoribosyltransferase: hisG (CH48_3114).
Step 2: 1-(5-Phospho-D-ribosyl)-ATP <=> Phosphoribosyl-AMP. 1-(5-Phospho-D-ribosyl)-ATP + H2O <=> Phosphoribosyl-AMP + Diphosphate (R04035, EC 3.6.1.31). Catalysed by phosphoribosyl-AMP cyclohydrolase / phosphoribosyl-ATP pyrophosphohydrolase: hisE (CH48_3107).
Step 3: Phosphoribosyl-AMP <=> 5-(5-Phospho-D-ribosylaminoformimino)-1-(5-phosphoribosyl)-imidazole-4-carboxamide. Phosphoribosyl-AMP + H2O <=> 5-(5-Phospho-D-ribosylaminoformimino)-1-(5-phosphoribosyl)-imidazole-4-carboxamide (R04037, EC 3.5.4.19). Catalysed by phosphoribosyl-AMP cyclohydrolase / phosphoribosyl-ATP pyrophosphohydrolase: hisE.
Step 4: 5-(5-Phospho-D-ribosylaminoformimino)-1-(5-phosphoribosyl)-imidazole-4-carboxamide <=> N-(5'-Phospho-D-1'-ribulosylformimino)-5-amino-1-(5''-phospho-D-ribosyl)-4-imidazolecarboxamide (R04640, EC 5.3.1.16). Catalysed by phosphoribosylformimino-5-aminoimidazole carboxamide ribotide isomerase: hisA (CH48_3109).
Step 5: N-(5'-Phospho-D-1'-ribulosylformimino)-5-amino-1-(5''-phospho-D-ribosyl)-4-imidazolecarboxamide <=> D-erythro-1-(Imidazol-4-yl)glycerol 3-phosphate. N-(5'-Phospho-D-1'-ribulosylformimino)-5-amino-1-(5''-phospho-D-ribosyl)-4-imidazolecarboxamide + L-Glutamine <=> D-erythro-1-(Imidazol-4-yl)glycerol 3-phosphate + 1-(5'-Phosphoribosyl)-5-amino-4-imidazolecarboxamide + L-Glutamate (R04558, EC 4.3.2.10). Catalysed by imidazole glycerol-phosphate synthase subunit HisF: hisF (CH48_3108); imidazole glycerol-phosphate synthase subunit HisH: hisH (CH48_3110).
Step 6: D-erythro-1-(Imidazol-4-yl)glycerol 3-phosphate <=> 3-(Imidazol-4-yl)-2-oxopropyl phosphate. D-erythro-1-(Imidazol-4-yl)glycerol 3-phosphate <=> 3-(Imidazol-4-yl)-2-oxopropyl phosphate + H2O (R03457, EC 4.2.1.19). Catalysed by imidazoleglycerol-phosphate dehydratase / histidinol-phosphatase: hisB (CH48_3111).
Step 7: 3-(Imidazol-4-yl)-2-oxopropyl phosphate <=> L-Histidinol phosphate. L-Histidinol phosphate + 2-Oxoglutarate <=> 3-(Imidazol-4-yl)-2-oxopropyl phosphate + L-Glutamate (R03243, EC 2.6.1.9). Catalysed by histidinol-phosphate aminotransferase: CH48_2509, hisC (CH48_3112).
Step 8: L-Histidinol phosphate <=> L-Histidinol. L-Histidinol phosphate + H2O <=> L-Histidinol + Orthophosphate (R03013, EC 3.1.3.15). Catalysed by imidazoleglycerol-phosphate dehydratase / histidinol-phosphatase: hisB.
Step 9: L-Histidinol <=> L-Histidinal. L-Histidinol + NAD+ <=> L-Histidinal + NADH + H+ (R03012, EC 1.1.1.23). Catalysed by histidinol dehydrogenase: hisD (CH48_3113).
Step 10: L-Histidinal <=> L-Histidine. L-Histidinal + H2O + NAD+ <=> L-Histidine + NADH + H+ (R01163, EC 1.1.1.23). Catalysed by histidinol dehydrogenase: hisD.

[Reaction sequence 11]
Step 1: UDP-N-acetyl-alpha-D-glucosamine <=> UDP-3-O-(3-hydroxytetradecanoyl)-N-acetylglucosamine. (3R)-3-Hydroxytetradecanoyl-[acyl-carrier protein] + UDP-N-acetyl-alpha-D-glucosamine <=> Acyl-carrier protein + UDP-3-O-(3-hydroxytetradecanoyl)-N-acetylglucosamine (R04567, EC 2.3.1.129). Catalysed by UDP-N-acetylglucosamine acyltransferase: lpxA (CH48_722).
Step 2: UDP-3-O-(3-hydroxytetradecanoyl)-N-acetylglucosamine <=> UDP-3-O-(3-hydroxytetradecanoyl)-D-glucosamine. UDP-3-O-(3-hydroxytetradecanoyl)-N-acetylglucosamine + H2O <=> UDP-3-O-(3-hydroxytetradecanoyl)-D-glucosamine + Acetate (R04587, EC 3.5.1.108). Catalysed by UDP-3-O-[3-hydroxymyristoyl] N-acetylglucosamine deacetylase: lpxC (CH48_925).
Step 3: UDP-3-O-(3-hydroxytetradecanoyl)-D-glucosamine <=> UDP-2,3-bis(3-hydroxytetradecanoyl)glucosamine. UDP-3-O-(3-hydroxytetradecanoyl)-D-glucosamine + (3R)-3-Hydroxytetradecanoyl-[acyl-carrier protein] <=> UDP-2,3-bis(3-hydroxytetradecanoyl)glucosamine + Acyl-carrier protein (R04550, EC 2.3.1.191). Catalysed by UDP-3-O-[3-hydroxymyristoyl] glucosamine N-acyltransferase: lpxD (CH48_724).
Step 4: UDP-2,3-bis(3-hydroxytetradecanoyl)glucosamine <=> Lipid X. UDP-2,3-bis(3-hydroxytetradecanoyl)glucosamine + H2O <=> UMP + Lipid X (R04549, EC 3.6.1.54). Catalysed by UDP-2,3-diacylglucosamine hydrolase: lpxH (CH48_2777).
Step 5: UDP-2,3-bis(3-hydroxytetradecanoyl)glucosamine + Lipid X <=> Lipid A disaccharide. UDP-2,3-bis(3-hydroxytetradecanoyl)glucosamine + Lipid X <=> UDP + Lipid A disaccharide (R04606, EC 2.4.1.182). Catalysed by lipid-A-disaccharide synthase: lpxB (CH48_721).
Step 6: Lipid A disaccharide <=> 2,3,2'3'-Tetrakis(3-hydroxytetradecanoyl)-D-glucosaminyl-1,6-beta-D-glucosamine 1,4'-bisphosphate. ATP + Lipid A disaccharide <=> ADP + 2,3,2'3'-Tetrakis(3-hydroxytetradecanoyl)-D-glucosaminyl-1,6-beta-D-glucosamine 1,4'-bisphosphate (R04657, EC 2.7.1.130). Catalysed by tetraacyldisaccharide 4'-kinase: lpxK (CH48_108).
Step 7: 2,3,2'3'-Tetrakis(3-hydroxytetradecanoyl)-D-glucosaminyl-1,6-beta-D-glucosamine 1,4'-bisphosphate <=> 3-Deoxy-D-manno-octulosonyl-lipid IV(A). 2,3,2'3'-Tetrakis(3-hydroxytetradecanoyl)-D-glucosaminyl-1,6-beta-D-glucosamine 1,4'-bisphosphate + CMP-3-deoxy-D-manno-octulosonate <=> 3-Deoxy-D-manno-octulosonyl-lipid IV(A) + CMP (R04658, EC 2.4.99.12). Catalysed by 3-deoxy-D-manno-octulosonic-acid transferase: CH48_1750.
Step 8: 3-Deoxy-D-manno-octulosonyl-lipid IV(A) <=> KDO2-lipid IVA. 3-Deoxy-D-manno-octulosonyl-lipid IV(A) + CMP-3-deoxy-D-manno-octulosonate <=> KDO2-lipid IVA + CMP (R05074, EC 2.4.99.13). Catalysed by 3-deoxy-D-manno-octulosonic-acid transferase: CH48_1750.
Step 9: KDO2-lipid IVA <=> Lauroyl-KDO2-lipid IV(A). Dodecanoyl-[acyl-carrier protein] + KDO2-lipid IVA <=> Lauroyl-KDO2-lipid IV(A) + Acyl-carrier protein (R05146, EC 2.3.1.241). Catalysed by Kdo2-lipid IVA lauroyltransferase/acyltransferase: lpxL (CH48_28).
Step 10: Lauroyl-KDO2-lipid IV(A) <=> KDO2-lipid A. Tetradecanoyl-[acp] + Lauroyl-KDO2-lipid IV(A) <=> KDO2-lipid A + Acyl-carrier protein (R05075, EC 2.3.1.243). Catalysed by lauroyl-Kdo2-lipid IVA myristoyltransferase: msbB (CH48_3533).

[Reaction sequence 12]
Step 1: alpha-D-Glucose <=> alpha-D-Glucose 6-phosphate. ATP + alpha-D-Glucose <=> ADP + alpha-D-Glucose 6-phosphate (R01786, EC 2.7.1.2). Catalysed by glucokinase: glk (CH48_394).
Step 2: alpha-D-Glucose 6-phosphate <=> D-Fructose 6-phosphate. Reaction R13199 (pgi), as in step 9 of reaction sequence 5.
Step 3: D-Fructose 6-phosphate <=> D-Fructose 1,6-bisphosphate. ATP + D-Fructose 6-phosphate <=> ADP + D-Fructose 1,6-bisphosphate (R00756, EC 2.7.1.11). Catalysed by 6-phosphofructokinase 1: pfkA (CH48_1772).
Step 4: D-Fructose 1,6-bisphosphate <=> Glycerone phosphate + D-Glyceraldehyde 3-phosphate (R01068, EC 4.1.2.13). Catalysed by fructose-bisphosphate aldolase, class II: fbaA (CH48_2444).
Step 5: Glycerone phosphate <=> D-Glyceraldehyde 3-phosphate. D-Glyceraldehyde 3-phosphate <=> Glycerone phosphate (R01015, EC 5.3.1.1). Catalysed by triosephosphate isomerase (TIM): tpiA (CH48_1775).
Step 6: D-Glyceraldehyde 3-phosphate <=> 3-Phospho-D-glyceroyl phosphate. D-Glyceraldehyde 3-phosphate + Orthophosphate + NAD+ <=> 3-Phospho-D-glyceroyl phosphate + NADH + H+ (R01061, EC 1.2.1.12). Catalysed by glyceraldehyde 3-phosphate dehydrogenase (phosphorylating): gap (CH48_3955).
Step 7: 3-Phospho-D-glyceroyl phosphate <=> 3-Phospho-D-glycerate. ATP + 3-Phospho-D-glycerate <=> ADP + 3-Phospho-D-glyceroyl phosphate (R01512, EC 2.7.2.3). Catalysed by phosphoglycerate kinase: CH48_2443.
Step 8: 3-Phospho-D-glycerate <=> 2-Phospho-D-glycerate. 2-Phospho-D-glycerate <=> 3-Phospho-D-glycerate (R01518, EC 5.4.2.11, 5.4.2.12). Catalysed by 2,3-bisphosphoglycerate-dependent phosphoglycerate mutase: gpmA (CH48_2907); 2,3-bisphosphoglycerate-independent phosphoglycerate mutase: gpmI (CH48_1760); 2,3-bisphosphoglycerate-dependent phosphoglycerate mutase: CH48_1007.
Step 9: 2-Phospho-D-glycerate <=> Phosphoenolpyruvate. 2-Phospho-D-glycerate <=> Phosphoenolpyruvate + H2O (R00658, EC 4.2.1.11). Catalysed by enolase 1/2/3: eno (CH48_858).
Step 10: Phosphoenolpyruvate <=> Pyruvate. ATP + Pyruvate <=> ADP + Phosphoenolpyruvate (R00200, EC 2.7.1.40). Catalysed by pyruvate kinase: pyk (CH48_3536), pyk (CH48_3658).

[Reaction sequence 13]
Step 1: L-Aspartate <=> 4-Phospho-L-aspartate. ATP + L-Aspartate <=> ADP + 4-Phospho-L-aspartate (R00480, EC 2.7.2.4). Catalysed by aspartate kinase: CH48_2030; bifunctional aspartokinase / homoserine dehydrogenase 1: CH48_1004; bifunctional aspartokinase / homoserine dehydrogenase 2: CH48_1796.
Step 2: 4-Phospho-L-aspartate <=> L-Aspartate 4-semialdehyde. L-Aspartate 4-semialdehyde + Orthophosphate + NADP+ <=> 4-Phospho-L-aspartate + NADPH + H+ (R02291, EC 1.2.1.11). Catalysed by aspartate-semialdehyde dehydrogenase: asd (CH48_1469).
Step 3: L-Aspartate 4-semialdehyde <=> (2S,4S)-4-Hydroxy-2,3,4,5-tetrahydrodipicolinate. L-Aspartate 4-semialdehyde + Pyruvate <=> (2S,4S)-4-Hydroxy-2,3,4,5-tetrahydrodipicolinate + H2O (R10147, EC 4.3.3.7). Catalysed by 4-hydroxy-tetrahydrodipicolinate synthase: dapA (CH48_476).
Step 4: (2S,4S)-4-Hydroxy-2,3,4,5-tetrahydrodipicolinate <=> 2,3,4,5-Tetrahydrodipicolinate. 2,3,4,5-Tetrahydrodipicolinate + NAD+ + H2O <=> (2S,4S)-4-Hydroxy-2,3,4,5-tetrahydrodipicolinate + NADH + H+ (R04198, EC 1.17.1.8). Catalysed by 4-hydroxy-tetrahydrodipicolinate reductase: dapB (CH48_983). Alternatively: 2,3,4,5-Tetrahydrodipicolinate + NADP+ + H2O <=> (2S,4S)-4-Hydroxy-2,3,4,5-tetrahydrodipicolinate + NADPH + H+ (R04199, EC 1.17.1.8). Catalysed by 4-hydroxy-tetrahydrodipicolinate reductase: dapB.
Step 5: 2,3,4,5-Tetrahydrodipicolinate <=> N-Succinyl-2-L-amino-6-oxoheptanedioate. Succinyl-CoA + 2,3,4,5-Tetrahydrodipicolinate + H2O <=> CoA + N-Succinyl-2-L-amino-6-oxoheptanedioate (R04365, EC 2.3.1.117). Catalysed by 2,3,4,5-tetrahydropyridine-2,6-dicarboxylate N-succinyltransferase: dapD (CH48_737).
Step 6: N-Succinyl-2-L-amino-6-oxoheptanedioate <=> N-Succinyl-LL-2,6-diaminoheptanedioate. N-Succinyl-LL-2,6-diaminoheptanedioate + 2-Oxoglutarate <=> N-Succinyl-2-L-amino-6-oxoheptanedioate + L-Glutamate (R04475, EC 2.6.1.17). Catalysed by acetylornithine/N-succinyldiaminopimelate aminotransferase: astC (CH48_1399).
Step 7: N-Succinyl-LL-2,6-diaminoheptanedioate <=> LL-2,6-Diaminoheptanedioate. N-Succinyl-LL-2,6-diaminoheptanedioate + H2O <=> Succinate + LL-2,6-Diaminoheptanedioate (R02734, EC 3.5.1.18). Catalysed by succinyl-diaminopimelate desuccinylase: dapE (CH48_458).
Step 8: LL-2,6-Diaminoheptanedioate <=> meso-2,6-Diaminoheptanedioate (R02735, EC 5.1.1.7). Catalysed by diaminopimelate epimerase: dapF (CH48_1888).
Step 9: meso-2,6-Diaminoheptanedioate <=> L-Lysine. meso-2,6-Diaminoheptanedioate <=> L-Lysine + CO2 (R00451, EC 4.1.1.20). Catalysed by diaminopimelate decarboxylase: lysA (CH48_782).

[Reaction sequence 14 (genes listed for only part of it)]
Step 1: L-Aspartate <=> 4-Phospho-L-aspartate. Reaction R00480 (CH48_2030, CH48_1004, CH48_1796), as in step 1 of reaction sequence 13.
Step 2: 4-Phospho-L-aspartate <=> L-Aspartate 4-semialdehyde. Reaction R02291 (asd), as in step 2 of reaction sequence 13.
Step 3: L-Aspartate 4-semialdehyde <=> L-Homoserine. L-Homoserine + NAD+ <=> L-Aspartate 4-semialdehyde + NADH + H+ (R01773, EC 1.1.1.3). Catalysed by bifunctional aspartokinase / homoserine dehydrogenase 1: CH48_1004; bifunctional aspartokinase / homoserine dehydrogenase 2: CH48_1796. Alternatively: L-Homoserine + NADP+ <=> L-Aspartate 4-semialdehyde + NADPH + H+ (R01775, EC 1.1.1.3). Catalysed by bifunctional aspartokinase / homoserine dehydrogenase 1: CH48_1004; bifunctional aspartokinase / homoserine dehydrogenase 2: CH48_1796.
Step 4: L-Homoserine <=> O-Succinyl-L-homoserine. Succinyl-CoA + L-Homoserine <=> CoA + O-Succinyl-L-homoserine (R01777, EC 2.3.1.46). Catalysed by homoserine O-succinyltransferase/O-acetyltransferase: metA (CH48_2021).
Step 5: O-Succinyl-L-homoserine <=> L-Cystathionine. O-Succinyl-L-homoserine + L-Cysteine <=> L-Cystathionine + Succinate (R03260, EC 2.5.1.48). Catalysed by cystathionine gamma-synthase: metB (CH48_1795).
Step 6: From the product of step 3: L-Homoserine <=> O-Phospho-L-homoserine. ATP + L-Homoserine <=> ADP + O-Phospho-L-homoserine (R01771, EC 2.7.1.39). Catalysed by homoserine kinase: thrB (CH48_1003).
Step 7: O-Phospho-L-homoserine <=> L-Cystathionine. Reaction R13363. No gene is listed for this step.
Step 8: L-Cystathionine <=> L-Homocysteine. L-Cystathionine + H2O <=> L-Homocysteine + Ammonia + Pyruvate (R01286, EC 4.4.1.13). Catalysed by cysteine-S-conjugate beta-lyase: metC (CH48_2271); cysteine-S-conjugate beta-lyase: CH48_3839.
Step 9: L-Homocysteine <=> L-Methionine. 5-Methyltetrahydrofolate + L-Homocysteine <=> Tetrahydrofolate + L-Methionine (R00946, EC 2.1.1.13). Catalysed by 5-methyltetrahydrofolate--homocysteine methyltransferase: metH (CH48_2026). Alternatively: 5-Methyltetrahydropteroyltri-L-glutamate + L-Homocysteine <=> Tetrahydropteroyltri-L-glutamate + L-Methionine (R04405, EC 2.1.1.14). Catalysed by 5-methyltetrahydropteroyltriglutamate--homocysteine methyltransferase: metE (CH48_1946).

[Reaction sequence 15]
Step 1: Cob(II)yrinate a,c diamide <=> Adenosyl cobyrinate a,c diamide. 2 ATP + 2 Cob(II)yrinate a,c diamide + [Reduced NADPH---hemoprotein reductase] <=> 2 Triphosphate + 2 Adenosyl cobyrinate a,c diamide + [Oxidized NADPH---hemoprotein reductase] (R12184, EC 2.5.1.17). Catalysed by cob(I)alamin adenosyltransferase: cobO (CH48_1487), cobO (CH48_3899).
Step 2: Adenosyl cobyrinate a,c diamide <=> Adenosyl cobyrinate hexaamide. Adenosyl cobyrinate a,c diamide + 4 L-Glutamine + 4 ATP + 4 H2O <=> Adenosyl cobyrinate hexaamide + 4 L-Glutamate + 4 Orthophosphate + 4 ADP (R05225, EC 6.3.5.10). Catalysed by adenosylcobyric acid synthase: cobQ (CH48_3173).
Step 3: Adenosyl cobyrinate hexaamide <=> Adenosyl cobinamide. ATP + Adenosyl cobyrinate hexaamide + (R)-1-Aminopropan-2-ol <=> ADP + Orthophosphate + Adenosyl cobinamide (R07302, EC 6.3.1.10). Catalysed by adenosylcobinamide-phosphate synthase: cobD (CH48_3158).
Step 4: Adenosyl cobinamide <=> Adenosyl cobinamide phosphate. Adenosyl cobinamide + ATP <=> Adenosyl cobinamide phosphate + ADP (R05221, EC 2.7.1.156). Catalysed by adenosylcobinamide kinase / adenosylcobinamide-phosphate guanylyltransferase: cobU (CH48_3174). Alternatively: Adenosyl cobinamide + GTP <=> Adenosyl cobinamide phosphate + GDP (R06558, EC 2.7.1.156). Catalysed by adenosylcobinamide kinase / adenosylcobinamide-phosphate guanylyltransferase: cobU.
  Alternative to steps 3-4: Adenosyl cobyrinate hexaamide <=> Adenosyl cobinamide phosphate. Adenosyl cobyrinate hexaamide + D-1-Aminopropan-2-ol O-phosphate + ATP <=> Adenosyl cobinamide phosphate + ADP + Orthophosphate (R06529, EC 6.3.1.10). Catalysed by adenosylcobinamide-phosphate synthase: cobD.
Step 5: Adenosyl cobinamide phosphate <=> Adenosine-GDP-cobinamide. Adenosyl cobinamide phosphate + GTP <=> Adenosine-GDP-cobinamide + Diphosphate (R05222, EC 2.7.7.62). Catalysed by adenosylcobinamide kinase / adenosylcobinamide-phosphate guanylyltransferase: cobU.
Step 6: New starting compound: Dimethylbenzimidazole <=> N1-(5-Phospho-alpha-D-ribosyl)-5,6-dimethylbenzimidazole. Nicotinate D-ribonucleotide + Dimethylbenzimidazole <=> Nicotinate + N1-(5-Phospho-alpha-D-ribosyl)-5,6-dimethylbenzimidazole + H+ (R04148, EC 2.4.2.21). Catalysed by nicotinate-nucleotide--dimethylbenzimidazole phosphoribosyltransferase: cobT (CH48_3177).
Step 7: N1-(5-Phospho-alpha-D-ribosyl)-5,6-dimethylbenzimidazole <=> alpha-Ribazole. N1-(5-Phospho-alpha-D-ribosyl)-5,6-dimethylbenzimidazole + H2O <=> alpha-Ribazole + Orthophosphate (R04594, EC 3.1.3.73). Catalysed by alpha-ribazole phosphatase: cobC (CH48_3176).
Step 8: Adenosine-GDP-cobinamide + alpha-Ribazole <=> Cobamide coenzyme. Cobamide coenzyme + GMP <=> Adenosine-GDP-cobinamide + alpha-Ribazole (R05223, EC 2.7.8.26). Catalysed by adenosylcobinamide-GDP ribazoletransferase: cobS (CH48_3175).

[Reaction sequence 16]
Step 1: GTP <=> 2,5-Diamino-6-(5-phospho-D-ribosylamino)pyrimidin-4(3H)-one. GTP + 4 H2O <=> Formate + 2,5-Diamino-6-(5-phospho-D-ribosylamino)pyrimidin-4(3H)-one + 2 Orthophosphate (R00425, EC 3.5.4.25). Catalysed by GTP cyclohydrolase II: ribA (CH48_3890).
Step 2: 2,5-Diamino-6-(5-phospho-D-ribosylamino)pyrimidin-4(3H)-one <=> 5-Amino-6-(5'-phosphoribosylamino)uracil. 2,5-Diamino-6-(5-phospho-D-ribosylamino)pyrimidin-4(3H)-one + H2O <=> 5-Amino-6-(5'-phosphoribosylamino)uracil + Ammonia (R03459, EC 3.5.4.26). Catalysed by diaminohydroxyphosphoribosylaminopyrimidine deaminase / 5-amino-6-(5-phosphoribosylamino)uracil reductase: ribD (CH48_2677).
Step 3: 5-Amino-6-(5'-phosphoribosylamino)uracil <=> 5-Amino-6-(5'-phospho-D-ribitylamino)uracil. 5-Amino-6-(5'-phospho-D-ribitylamino)uracil + NADP+ <=> 5-Amino-6-(5'-phosphoribosylamino)uracil + NADPH + H+ (R03458, EC 1.1.1.193). Catalysed by diaminohydroxyphosphoribosylaminopyrimidine deaminase / 5-amino-6-(5-phosphoribosylamino)uracil reductase: ribD.
Step 4: 5-Amino-6-(5'-phospho-D-ribitylamino)uracil <=> 5-Amino-6-(1-D-ribitylamino)uracil. 5-Amino-6-(5'-phospho-D-ribitylamino)uracil + H2O <=> 5-Amino-6-(1-D-ribitylamino)uracil + Orthophosphate (R07280, EC 3.1.3.104). Catalysed by FMN hydrolase / 5-amino-6-(5-phospho-D-ribitylamino)uracil phosphatase: ybjI (CH48_4011); FMN hydrolase / 5-amino-6-(5-phospho-D-ribitylamino)uracil phosphatase: CH48_1891.
Step 5: New starting compound: D-Ribulose 5-phosphate <=> L-3,4-Dihydroxybutan-2-one 4-phosphate. D-Ribulose 5-phosphate <=> L-3,4-Dihydroxybutan-2-one 4-phosphate + Formate (R07281, EC 4.1.99.12). Catalysed by 3,4-dihydroxy 2-butanone 4-phosphate synthase: ribB (CH48_2250).
Step 6: 5-Amino-6-(1-D-ribitylamino)uracil + L-3,4-Dihydroxybutan-2-one 4-phosphate <=> 6,7-Dimethyl-8-(D-ribityl)lumazine. 5-Amino-6-(1-D-ribitylamino)uracil + L-3,4-Dihydroxybutan-2-one 4-phosphate <=> 6,7-Dimethyl-8-(D-ribityl)lumazine + 2 H2O + Orthophosphate (R04457, EC 2.5.1.78). Catalysed by 6,7-dimethyl-8-ribityllumazine synthase: ribH (CH48_2678).
Step 7: 6,7-Dimethyl-8-(D-ribityl)lumazine <=> Riboflavin. 2 6,7-Dimethyl-8-(D-ribityl)lumazine <=> Riboflavin + 5-Amino-6-(1-D-ribitylamino)uracil (R00066, EC 2.5.1.9). Catalysed by riboflavin synthase: ribE (CH48_3663).
Step 8: Riboflavin <=> FMN. ATP + Riboflavin <=> ADP + FMN (R00549, EC 2.7.1.26). Catalysed by riboflavin kinase / FMN adenylyltransferase: ribF (CH48_988).
Step 9: FMN <=> FAD. ATP + FMN <=> Diphosphate + FAD (R00161, EC 2.7.7.2). Catalysed by riboflavin kinase / FMN adenylyltransferase: ribF.

[Reaction sequence 17]
Step 1: Chorismate <=> Isochorismate (R01717, EC 5.4.4.2). Catalysed by menaquinone-specific isochorismate synthase: menF (CH48_284).
Step 2: Isochorismate <=> 2-Succinyl-5-enolpyruvyl-6-hydroxy-3-cyclohexene-1-carboxylate. Isochorismate + 2-Oxoglutarate <=> 2-Succinyl-5-enolpyruvyl-6-hydroxy-3-cyclohexene-1-carboxylate + CO2 (R08165, EC 2.2.1.9). Catalysed by 2-succinyl-5-enolpyruvyl-6-hydroxy-3-cyclohexene-1-carboxylate synthase: menD (CH48_283).

Name of this pathway: Metabolic pathways - Yersinia enterocolitica 2516-87
KEGG pathway yet01100
